A KEGG organism pathway
Organism: Sphingobium sp. CAP-1 (Prokaryotes > Bacteria > Alphaproteobacteria > Sphingobium)
Projected from a reference pathway through KEGG orthologs, so not all of it need apply to this organism.
Only part of this genome's gene assignments is listed here.

[Interactions and regulation (reference wiring, genes placed by orthology)]
ptsP activates GL174_12530 [fruA] by phosphorylation.
pfkB is linked to beta-D-Fructose 1,6-bisphosphate (relation type not given).

[Genes]
pfkB (GL174_12535): 1-phosphofructokinase [K00882; EC 2.7.1.56]
GL174_12530: PTS fructose transporter subunit EIIBC [K02770; EC 2.7.1.202]
ptsP (GL174_08110): phosphotransferase system, enzyme I, PtsP [K08484; EC 2.7.3.9]
ptsP (GL174_12540): multiphosphoryl transfer protein [K23993; EC 2.7.3.9, 2.7.1.202]

Name of this pathway: Phosphotransferase system (PTS) - Sphingobium sp. CAP-1
KEGG pathway spca02060
Class: Environmental Information Processing > Membrane transport

The phosphoenolpyruvate (PEP)-dependent phosphotransferase system (PTS) is a major mechanism used by bacteria for uptake of carbohydrates, particularly hexoses, hexitols, and disaccharides, where the source of energy is from PEP. The PTS consists of two general components, enzyme I (EI) and histidine phosphocarrier protein (HPr), and of membrane-bound sugar specific permeases (enzymes II). Each enzyme II (EII) complex consists of one or two hydrophobic integral membrane domains (domains C and D) and two hydrophilic domains (domains A and B). EII complexes may exist as distinct proteins or as a single multidomain protein. The PTS catalyzes the uptake of carbohydrates and their conversion into their respective phosphoesters during transport. There are four successive phosphoryl transfers in the PTS. Initial autophosphorylation of EI, using PEP as a substrate, is followed by transfer of the phosphoryl group from EI to HPr. EIIA catalyzes the self-phosphoryl transfer from HPr after which the phosphoryl group is transferred to histidine or cysteine residues of EIIB. The sugar is transported through the membrane-bound EIIC and is phosphorylated by the appropriate sugar-specific EIIB.
